EMBL GEMs Wolbachia endosymbiont of Dactylopius coccus wDacA: Murein Biosynthesis
Organism: Wolbachia endosymbiont of Dactylopius coccus wDacA
7 reactions and 3 genes.
The model file names no subsystems; reactions are grouped by the subsystem or pathway that their identifiers have in BiGG, VMH, KEGG or MetaCyc, so a group may be only a fragment of its pathway.

1. Murein D,D-carboxypeptidase (murein5p3p) (periplasm) (MDDCP5pp), EC 3.4.16.4
   H2O + Two linked disacharide pentapeptide and tripeptide murein units (uncrosslinked, middle of chain) → D-Alanine + Two linked disacharide tetrapeptide and tripeptide murein units (uncrosslinked, middle of chain)  (periplasm)
   Genes: WP_064124960.1

2. Murein polymerizing transglycosylase (MPTG)
   2 Undecaprenyl-diphospho-N-acetylmuramoyl-(N-acetylglucosamine)-L-ala-D-glu-meso-2,6-diaminopimeloyl-D-ala-D-ala [cytosol] → 2 H+ [cytosol] + 2 Undecaprenyl diphosphate [cytosol] + Two linked disacharide pentapeptide murein units (uncrosslinked, middle of chain) [periplasm]
   Genes: WP_064125015.1

3. Murein crosslinking transpeptidase 1A:(A2pm->D-ala) (periplasm) (MCTP1App)
   Two linked disacharide pentapeptide murein units (uncrosslinked, middle of chain) → D-Alanine + Two disacharide linked murein units, pentapeptide crosslinked tetrapeptide (A2pm->D-ala) (middle of chain)  (periplasm)
   Genes: WP_064124887.1 or WP_064125015.1

4. Murein D,D-carboxypeptidase (murein5px4p) (periplasm) (MDDCP1pp), EC 3.4.16.4
   H2O + Two disacharide linked murein units, pentapeptide crosslinked tetrapeptide (A2pm->D-ala) (middle of chain) → D-Alanine + Two disacharide linked murein units, tetrapeptide corsslinked tetrapeptide (A2pm->D-ala) (middle of chain)  (periplasm)
   Genes: WP_064124960.1

5. Murein crosslinking transpeptidase 1B:(A2pm->A2pm) (periplasm) (MCTP1Bpp)
   Two linked disacharide pentapeptide murein units (uncrosslinked, middle of chain) → D-Alanyl-D-alanine + Two disacharide linked murein units, pentapeptide corsslinked tripeptide (A2pm->A2pm) (middle of chain)  (periplasm)
   Genes: WP_064124887.1

6. Murein D,D-carboxypeptidase (murein5p5p) (periplasm) (MDDCP3pp), EC 3.4.16.4
   H2O + Two linked disacharide pentapeptide murein units (uncrosslinked, middle of chain) → D-Alanine + Two linked disacharide pentapeptide and tetrapeptide murein units (uncrosslinked, middle of chain)  (periplasm)
   Genes: WP_064124960.1

7. Murein D,D-carboxypeptidase (murein5p4p) (periplasm) (MDDCP4pp), EC 3.4.16.4
   H2O + Two linked disacharide pentapeptide and tetrapeptide murein units (uncrosslinked, middle of chain) → D-Alanine + Two linked disacharide tetrapeptide murein units (uncrosslinked, middle of chain)  (periplasm)
   Genes: WP_064124960.1

Genes: WP_064124887.1, WP_064125015.1, WP_064124960.1